One subsystem of EMBL GEMs Paenibacillus alvei DSM 29, a genome-scale metabolic model of Paenibacillus alvei DSM 29: 14 reactions and 14 genes.
The model file names no subsystems; reactions are grouped by the subsystem or pathway that their identifiers have in BiGG, VMH, KEGG or MetaCyc, so a group may be only a fragment of its pathway.

reaction | equation | compartment | EC | gene rule | PMID
Alanyl aminopeptidase (cys-gly) | Cys-Gly + H2O -> L-Cysteine + Glycine | cytosol | 3.4.13.18 | OB446_RS60020 [WP_005547487_1] or OB446_RS46005 [WP_005548604_1] | -
Cysteine synthase  Thiosulfate | O-Acetyl-L-serine + Reduced thioredoxin + Thiosulfate <-> Acetate + L-Cysteine + H+ + Sulfite + Oxidized thioredoxin | cytosol | 2.5.1.47, 2.5.1.49, 4.2.99.8 | cysK [WP_005545580_1] | -
Cysteine Desulfhydrase | L-Cysteine + H2O -> Hydrogen sulfide + Ammonium + Pyruvate | cytosol | 4.4.1.8 | OB446_RS32195 [WP_005542842_1] or OB446_RS45605 [WP_005548483_1] | -
Cysteine synthase | O-Acetyl-L-serine + Hydrogen sulfide -> Acetate + L-Cysteine + H+ | cytosol | 2.5.1.65 | cysK [WP_005543332_1] or cysK [WP_005545580_1] or OB446_RS49715 [WP_005550898_1] | -
Cysteine desulfurase | L-Cysteine -> L-Alanine + Sulfur | cytosol | - | OB446_RS61375 [WP_005548019_1] | -
Cysteine transaminase | 2-Oxoglutarate + L-Cysteine <-> L-Glutamate + Mercaptopyruvate | cytosol | 2.6.1.3 | OB446_RS61630 [WP_005548098_1] | -
Cysteine synthase | O-Acetyl-L-serine + Hydrogen sulfide -> Acetate + L-Cysteine | cytosol | 2.5.1.47, 2.5.1.65 | cysK [WP_005545580_1] | -
Sulfate adenyltransferase | ATP + GTP + H2O + Sulfate -> Adenosine 5'-phosphosulfate + GDP + Phosphate + Diphosphate | cytosol | 2.7.7.4 | tuf [WP_005544560_1] | -
Adenylyl-sulfate kinase | Adenosine 5'-phosphosulfate + ATP -> ADP + H+ + 3'-Phosphoadenylyl sulfate | cytosol | 2.7.1.25 | WP_081505647.1 | -
Phosphoadenylyl-sulfate reductase (thioredoxin) | 3'-Phosphoadenylyl sulfate + Reduced thioredoxin -> 2 H+ + Adenosine 3',5'-bisphosphate + Sulfite + Oxidized thioredoxin | cytosol | 1.8.4.8 | OB446_RS37730 [WP_005544498_1] or trxA [WP_005551049_1] | -
3',5'-bisphosphate nucleotidase | H2O + Adenosine 3',5'-bisphosphate -> AMP + Phosphate | cytosol | 3.1.3.7 | - | -
Serine O-acetyltransferase | Acetyl-CoA + L-Serine <-> O-Acetyl-L-serine + CoA | cytosol | 2.3.1.30 | cysE [WP_005544583_1] | -
O-acetyl-L-serine sulfhydrylase | O-Acetyl-L-serine + Thiosulfate -> Acetate + S-Sulfo-L-cysteine | cytosol | 2.5.1.47 | cysK [WP_005545580_1] or OB446_RS45605 [WP_005548483_1] or fliI [WP_005550595_1] | -
S-sulfo-L-cysteine sulfite lyase | 2 Reduced glutathione + S-Sulfo-L-cysteine -> L-Cysteine + Oxidized glutathione + H+ + Sulfite | cytosol | - | - | -

Genes: WP_081505647.1, cysK, OB446_RS60020, OB446_RS46005, OB446_RS32195, OB446_RS45605, OB446_RS61375, OB446_RS49715, OB446_RS61630, OB446_RS37730, trxA, tuf, cysE, fliI

Subsystem: Cysteine Metabolism